One subsystem of 487.517 (emmamglass/Bacterial_Pathogens_GENRE_Database), a genome-scale metabolic model of Neisseria meningitidis: 74 reactions and 85 genes.
The model file names no subsystems; reactions are grouped by the subsystem or pathway that their identifiers have in BiGG, VMH, KEGG or MetaCyc, so a group may be only a fragment of its pathway.
Identifiers like nmw:NMAA_1055 are KEGG genes, often of other species, which seem to stand in for this genome's matching genes.

- ATP + H2O → ADP + Phosphate + H+ in the cytosol. 3.6.4.9-RXN (EC 3.6.1.15, 3.6.1.3, 3.6.1.5), encoded by nmw:NMAA_1055 or dra:DR_2453 or nmw:NMAA_0979.
- Guanine + PRPP → GMP + PPi + H+ in the cytosol. Diphosphate 5-Phospho-Alpha-D-Ribosyltransferase (EC 2.4.2.22, 2.4.2.7, 2.4.2.8), encoded by nmp:NMBB_1907 or daf:Desaf_1264 or nmp:NMBB_2352.
- H2O + GMP ⇌ Guanosine + Phosphate in the cytosol. 5'-AMP nucleotidase (EC 3.1.3.5), encoded by pib:BBD41_29180 or bana:BARAN1_0251 or nma:NMA0425 or vpn:A21D_00711 or nma:NMA1693.
- ATP + H+ + GMP ⇌ ADP + GDP in the cytosol. Guanylate Kinase (EC 2.7.4.8), encoded by nmx:NMA510612_2161 or pje:CRM71_01200 or btg:BTB_502p06140.
- 5-Amino-4-imidazolecarboxyamide + PRPP → AICAR + PPi + H+ in the cytosol. 1-(5'-Phosphoribosyl)-5-Amino-4-Imidazolecarboxamide:Pyrophosphate Phosphoribosyltransferase (EC 2.4.2.7), encoded by nmp:NMBB_1907.
- 10-Formyltetrahydrofolate + AICAR ⇌ FAICAR + Tetrahydrofolate in the cytosol. 10-Formyltetrahydrofolate:5'-phosphoribosyl-5-amino-4- (EC 2.1.2.3), encoded by nmw:NMAA_0776.
- 10-Formyltetrahydrofolate + GAR ⇌ H+ + Tetrahydrofolate + N-Formyl-GAR in the cytosol. Phosphoribosylglycinamide Formyltransferase (EC 2.1.2.2), encoded by nmw:NMAA_1247.
- N-Formyl-GAR + H2O + ATP + L-Glutamine → 5'-Phosphoribosylformylglycinamidine + ADP + Phosphate + L-Glutamate + H+ in the cytosol. Phosphoribosylformylglycinamidine Synthase (EC 6.3.5.3), encoded by nmw:NMAA_0156.
- ATP + 5'-Phosphoribosylformylglycinamidine ⇌ ADP + Phosphate + H+ + AIR in the cytosol. Phosphoribosylformylglycinamidine Cyclo-Ligase (EC 6.3.3.1), encoded by nmw:NMAA_0964.
- AIR + ATP + H2CO3 → 5-phosphoribosyl-5-carboxyaminoimidazole + ADP + Phosphate + 2 H+ in the cytosol. 5-Amino-1-(5-Phospho-D-Ribosyl)Imidazole:Carbon-Dioxide Ligase (Adp-Forming) (EC 6.3.4.18), encoded by nma:NMA1245.
- FAICAR → H2O + IMP in the cytosol. IMP 1,2-hydrolase (decyclizing) (EC 2.1.2.3, 3.5.4.10), encoded by nmw:NMAA_0776.
- IMP + H2O ⇌ Inosine + Phosphate in the cytosol. 5'-AMP nucleotidase (EC 3.1.3.5, 3.1.3.99), encoded by pib:BBD41_29180 or bana:BARAN1_0251 or nma:NMA0425 or vpn:A21D_00711 or nma:NMA1693.
- H2O + NAD + IMP ⇌ NADH + H+ + XMP in the cytosol. IMP dehydrogenase (EC 1.1.1.205), encoded by nmw:NMAA_0924.
- XMP + H2O → Xanthosine + Phosphate in the cytosol. Xanthosine 5'-Phosphate Phosphohydrolase (EC 3.1.3.5), encoded by pib:BBD41_29180 or bana:BARAN1_0251 or nma:NMA0425 or vpn:A21D_00711 or nma:NMA1693.
- ATP + NH3 + XMP → PPi + AMP + 3 H+ + GMP in the cytosol. Gmp Synthetase (EC 6.3.4.1, 6.3.5.2), encoded by nma:NMA0534.
- H2O + ATP + L-Glutamine + XMP → PPi + AMP + L-Glutamate + 3 H+ + GMP in the cytosol. GMP synthase (EC 6.3.5.2), encoded by nma:NMA0534.
- GTP + L-Aspartate + IMP → Adenylosuccinate + Phosphate + GDP + 2 H+ in the cytosol. ADENYLOSUCCINATE-SYNTHASE-RXN (EC 6.3.4.4), encoded by nma:NMA1024.
- Adenylosuccinate ⇌ AMP + Fumarate in the cytosol. 6-N-(1,2-dicarboxyethyl)AMP AMP-lyase (EC 4.3.2.2), encoded by nma:NMA2203 or bhm:D558_2621.
- SAICAR ⇌ Fumarate + AICAR in the cytosol. 6-N-(1,2-Dicarboxyethyl)Amp Amp-Lyase (EC 4.3.2.2), encoded by nma:NMA2203 or bhm:D558_2621.
- PPi → dATP in the cytosol. Deoxyadenosine 5'-Triphosphate:Dna Deoxynucleotidyltransferase (Dna-Directed) (EC 2.7.7.7), encoded by nma:NMA1665 or nmw:NMAA_1249 or nma:NMA1714 or mesp:C1M53_11155 or nmw:NMAA_1155 or cts:Ctha_0031 or cau:Caur_1621 or nmw:NMAA_0172 or nma:NMA0913 or nmw:NMAA_0316 or aci:ACIAD1137 or wvi:Weevi_0757 or nmd:NMBG2136_0319 or nmw:NMAA_0601 or tta:Theth_0585.
- Phosphoenolpyruvate + H+ + dADP ⇌ Pyruvate + dATP in the cytosol. dATP:pyruvate 2-O-phosphotransferase (EC 2.7.1.40), encoded by nmw:NMAA_1882.
- Phosphoenolpyruvate + GDP + H+ ⇌ Pyruvate + GTP in the cytosol. GTP:pyruvate 2-O-phosphotransferase (EC 2.7.1.40), encoded by nmw:NMAA_1882.
- dGDP + Phosphoenolpyruvate + H+ ⇌ Pyruvate + dGTP in the cytosol. dATP:pyruvate O2-phosphotransferase (EC 2.7.1.40), encoded by nmw:NMAA_1882.
- ATP + dGDP ⇌ ADP + dGTP in the cytosol. Dgdp Phosphotransferase (EC 2.7.4.6), encoded by nme:NMB1307.
- H2O + dGTP → PPi + 2 H+ + dGMP in the cytosol. 2'-Deoxyguanosine 5'-triphosphate diphosphohydrolase (EC 3.6.1.-, 3.6.1.19), encoded by gct:GC56T3_0826 or nmw:NMAA_0487.
- dGMP + H2O → Deoxyguanosine + Phosphate in the cytosol. 2'-Deoxyguanosine 5'-monophosphate phosphohydrolase (EC 3.1.3.5), encoded by pib:BBD41_29180 or bana:BARAN1_0251 or nma:NMA0425 or vpn:A21D_00711 or nma:NMA1693.
- ATP + H+ + dGMP ⇌ ADP + dGDP in the cytosol. Dgmp Phosphotransferase (EC 2.7.4.12, 2.7.4.8), encoded by nmx:NMA510612_2161 or pje:CRM71_01200 or btg:BTB_502p06140.
- GDP + trdrd ⇌ H2O + dGDP + trdox in the cytosol. 2'-Deoxyguanosine 5'-diphosphate:oxidized-thioredoxin (EC 1.17.4.1), encoded by nmz:NMBNZ0533_1278 or noc:Noc_2527 or nmx:NMA510612_1660.
- ADP + trdrd ⇌ H2O + dADP + trdox in the cytosol. 2'-Deoxyadenosine 5'-diphosphate:oxidized-thioredoxin (EC 1.17.4.1), encoded by nmz:NMBNZ0533_1278 or noc:Noc_2527 or nmx:NMA510612_1660.
- ATP + H+ + dAMP ⇌ dADP + ADP in the cytosol. Atp:Damp Phosphotransferase (EC 2.7.4.11, 2.7.4.3), encoded by nmd:NMBG2136_0764.
- ATP + dADP ⇌ ADP + dATP in the cytosol. Dadp Phosphotransferase (EC 2.7.4.6), encoded by nme:NMB1307.
- PPi → dGTP in the cytosol. Deoxyguanosine 5'-Triphosphate:Dna Deoxynucleotidyltransferase (Dna-Directed) (EC 2.7.7.7), encoded by nma:NMA1665 or nmw:NMAA_1249 or nma:NMA1714 or mesp:C1M53_11155 or nmw:NMAA_1155 or cts:Ctha_0031 or cau:Caur_1621 or nmw:NMAA_0172 or nma:NMA0913 or nmw:NMAA_0316 or aci:ACIAD1137 or wvi:Weevi_0757 or nmd:NMBG2136_0319 or nmw:NMAA_0601 or tta:Theth_0585.
- ATP → cAMP + PPi + H+ in the cytosol. Adenylate Cyclase, Nucleus (EC 4.6.1.1), encoded by rhl:LPU83_pLPU83d0820 or bof:FQV39_14950 or metu:GNH96_15220 or nmq:NMBM04240196_0317 or arp:NIES39_E02730.
- GTP → cGMP + PPi + H+ in the cytosol. Guanylate Cyclase, Nucleus (EC 4.6.1.1, 4.6.1.2), encoded by rhl:LPU83_pLPU83d0820 or bof:FQV39_14950 or metu:GNH96_15220 or nmq:NMBM04240196_0317 or arp:NIES39_E02730.
- H2O + AMP → Adenosine + Phosphate in the cytosol. 5'-Nucleotidase (EC 3.1.3.5), encoded by pib:BBD41_29180 or bana:BARAN1_0251 or nma:NMA0425 or vpn:A21D_00711 or nma:NMA1693.
- dAMP + H2O → Deoxyadenosine + Phosphate in the cytosol. 2'-Deoxyadenosine 5'-monophosphate phosphohydrolase (EC 3.1.3.5), encoded by pib:BBD41_29180 or bana:BARAN1_0251 or nma:NMA0425 or vpn:A21D_00711 or nma:NMA1693.
- Phosphate → GDP in the cytosol. Polyribonucleotide:Phosphate Guanylyltransferase (EC 2.7.7.8), encoded by caqa:MICH65_0286 or nma:NMA0969.
- Phosphate → ADP in the cytosol. Polyribonucleotide:Phosphate Adenylyltransferase (EC 2.7.7.8), encoded by caqa:MICH65_0286 or nma:NMA0969.
- ATP + AMP + H+ ⇌ 2 ADP in the cytosol. Adenylokinase (EC 2.7.4.3), encoded by nmd:NMBG2136_0764.
- PPi → ATP in the cytosol. AMP polynucleotidylexotransferase (EC 2.7.7.19, 2.7.7.48, 2.7.7.6), encoded by nme:NMB1660 or nme:NMB0168 or nma:NMA0142 or nma:NMA0141 or coo:CCU_27490.
- PPi → GTP in the cytosol. Gtp:Rna Guanylyltransferase (Dna-Directed) (EC 2.7.7.48, 2.7.7.6), encoded by nme:NMB1660 or nme:NMB0168 or nma:NMA0142 or nma:NMA0141 or coo:CCU_27490.
- H2O + L-Glutamine + PRPP → 5-Phosphoribosylamine + PPi + L-Glutamate + H+ in the cytosol. Glutamine Ribosylpyrophosphate 5-Phosphate Amidotransferase (EC 2.4.2.14), encoded by nmw:NMAA_0527 or metc:MTCT_0573.
- ATP + Glycine + 5-Phosphoribosylamine → ADP + Phosphate + H+ + GAR in the cytosol. Phosphoribosylglycinamide Synthetase (EC 6.3.4.13), encoded by nma:NMA0238.
- APS + PPi → Sulfate + ATP in the cytosol. Sulfate Adenylyltransferase (EC 2.7.7.4), encoded by nma:NMA1364 or sno:Snov_3279 or nma:NMA1365 or pmob:HG718_01310 or rpt:Rpal_0824 or taz:TREAZ_1731 or eal:EAKF1_ch3242 or brk:CWS35_01960 or met:M446_5479.
- XppppX + H2O → XTP + H+ + XMP in the cytosol. P1,P4-Bis(5'-nucleosyl)-tetraphosphate nucleotidohydrolase (EC 3.6.1.17), encoded by ttn:TTX_1445.
- XTP + H2O → PPi + 2 H+ + XMP in the cytosol. XTP pyrophosphohydrolase (EC 3.6.1.-, 3.6.1.19, 3.6.1.66), encoded by gct:GC56T3_0826 or nmw:NMAA_0487.
- GppppG + H2O → GTP + H+ + GMP in the cytosol. Bis(5'-Nucleosyl)-Tetraphosphatase (Asymmetrical) (EC 3.6.1.17), encoded by ttn:TTX_1445.
- ATP + GTP ⇌ Guanosine 5'-triphosphate,3'-diphosphate + AMP + 2 H+ in the cytosol. Gtp Diphosphokinase (EC 2.7.6.5), encoded by nma:NMA1991 or nmn:NMCC_1648 or nmw:NMAA_1377.
- H2O + Guanosine 5'-triphosphate,3'-diphosphate → Guanosine 3',5'-bis(diphosphate) + Phosphate + H+ in the cytosol. Guanosine-5'-Triphosphate,3'-Diphosphate Pyrophosphatase (EC 3.6.1.11, 3.6.1.40), encoded by tav:G4V39_10830 or tid:Thein_0147 or nmx:NMA510612_1877.
- H2O + Guanosine 3',5'-bis(diphosphate) → PPi + GDP in the cytosol. Guanosine-3',5'-bis(diphosphate) 3'-pyrophosphohydrolase (EC 3.1.7.2), encoded by nmw:NMAA_1377.
- ADPribose + H2O → AMP + 2 H+ + ribose-5-phosphate in the cytosol. Adp-Ribose Pyrophosphatase (EC 3.6.1.-, 3.6.1.13, 3.6.1.21), encoded by nma:NMA1263.
- ATP + APS ⇌ ADP + 3-phosphoadenylylsulfate + H+ in the cytosol. Adenylylsulfate Kinase (EC 2.7.1.25), encoded by sno:Snov_3279 or pmob:HG718_01310 or rpt:Rpal_0824 or taz:TREAZ_1731 or brk:CWS35_01960.
- 5'-Phosphoribosyl-4-carboxy-5-aminoimidazole + ATP + L-Aspartate → SAICAR + ADP + Phosphate + 2 H+ in the cytosol. Phosphoribosylaminoimidazole-Succinocarboxamide Synthetase (EC 6.3.2.6), encoded by nma:NMA0968.
- 5'-Phosphoribosyl-4-carboxy-5-aminoimidazole → H+ + 5-phosphoribosyl-5-carboxyaminoimidazole in the cytosol. 5-carboxyamino-1-(5-phospho-D-ribosyl)imidazole carboxymutase (EC 5.4.99.18), encoded by nma:NMA1651.
- IDP + ATP ⇌ ITP + ADP in the cytosol. ATP:IDP phosphotransferase (EC 2.7.4.6), encoded by nme:NMB1307.
- H2O + ITP → PPi + 2 H+ + IMP in the cytosol. Inosine 5'-triphosphate pyrophosphohydrolase (EC 3.6.1.-, 3.6.1.19, 3.6.1.8), encoded by gct:GC56T3_0826 or nmw:NMAA_0487.
- →. ATP:ADP phosphatransferase, encoded by nme:NMB1307. Closed in the default model.
- ATP + GDP ⇌ ADP + GTP in the cytosol. Gdp Phosphotransferase (EC 2.7.4.6), encoded by nme:NMB1307.
- dIDP + ATP ⇌ dITP + ADP in the cytosol. Atp:Didp Phosphotransferase (EC 2.7.4.6), encoded by nme:NMB1307.
- H2O + dITP → dIMP + PPi + 2 H+ in the cytosol. 2'-Deoxyinosine-5'-triphosphate pyrophosphohydrolase (EC 3.6.1.-, 3.6.1.19), encoded by gct:GC56T3_0826 or nmw:NMAA_0487.
- XAN + PRPP → PPi + H+ + XMP in the cytosol. Xmp:Pyrophosphate Phosphoribosyltransferase (EC 2.4.2.22, 2.4.2.8), encoded by daf:Desaf_1264 or nmp:NMBB_2352.
- 2',3'-Cyclic GMP + H2O ⇌ Gp + H+ in the cytosol. 2',3'-Cyclic GMP 3'-nucleotidohydrolase (EC 3.1.4.16), encoded by vpn:A21D_00711.
- H2O + Gp → Phosphate + Guanosine in the cytosol. 3'-nucleotidase (GMP) (EC 3.1.3.6), encoded by vpn:A21D_00711.
- 2',3'-Cyclic AMP + H2O ⇌ 3'-AMP + H+ in the cytosol. 2',3'-Cyclic AMP 3'-nucleotidohydrolase (EC 3.1.4.16), encoded by vpn:A21D_00711.
- H2O + 3'-AMP → Phosphate + Adenosine in the cytosol. 3'-Adenosine monophosphate phosphohydrolase (EC 3.1.3.6), encoded by vpn:A21D_00711.
- H2O + GTP → PPi + 2 H+ + GMP in the cytosol. GTP diphosphohydrolase (diphosphate-forming) (EC 3.6.1.19, 3.6.1.8), encoded by gct:GC56T3_0826 or nmw:NMAA_0487.
- H2O + AMP ⇌ alpha-D-Ribose 5-phosphate + Adenine in the cytosol. Amp Phosphoribohydrolase (EC 3.2.2.4), encoded by pdag:4362423_00878.
- PRPP + Adenine → PPi + AMP + H+ in the cytosol. ADENPRIBOSYLTRAN-RXN (EC 2.4.2.7, 2.4.2.8), encoded by nmp:NMBB_1907 or nmp:NMBB_2352.
- H2O + H+ + Adenine ⇌ HYXN + NH3 in the cytosol. Adenine aminohydrolase (EC 3.5.4.2), encoded by acin:CBP34_04590.
- PRPP + HYXN → PPi + H+ + IMP in the cytosol. Hypoxanthine Phosphoribosyltransferase (EC 2.4.2.8), encoded by nmp:NMBB_2352.
- ATP + APS → Sulfate + H+ + AppppA in the cytosol. APS:ATP adenylyltransferase (EC 2.7.7.53), encoded by pfi:PFC_04760.
- AppppA + H2O ⇌ 2 ADP in the cytosol. Bis(5'-Nucleosyl)-Tetraphosphatase (Symmetrical) (EC 3.6.1.41), encoded by nma:NMA0860.
- H2O + AppppA ⇌ ATP + AMP + H+ in the cytosol. P1,P4-Bis(5'-Adenosyl)-Tetraphosphate Adenylohydrolase (EC 3.6.1.17, 3.6.1.61), encoded by ttn:TTX_1445.
- ATP + ADP → Phosphate + H+ + AppppA in the cytosol. ADP:ATP adenylyltransferase (EC 2.7.7.53), encoded by pfi:PFC_04760.

Genes: nmw:NMAA_1055, dra:DR_2453, nmw:NMAA_0979, nmp:NMBB_1907, nmp:NMBB_2352, daf:Desaf_1264, nma:NMA1665, nmw:NMAA_1249, nma:NMA1714, mesp:C1M53_11155, nmw:NMAA_1155, cts:Ctha_0031, cau:Caur_1621, nmw:NMAA_0172, nma:NMA0913, nmw:NMAA_0316, aci:ACIAD1137, wvi:Weevi_0757, nmd:NMBG2136_0319, nmw:NMAA_0601, tta:Theth_0585, rhl:LPU83_pLPU83d0820, bof:FQV39_14950, metu:GNH96_15220, nmq:NMBM04240196_0317, arp:NIES39_E02730, pib:BBD41_29180, bana:BARAN1_0251, nma:NMA0425, vpn:A21D_00711, nma:NMA1693, caqa:MICH65_0286, nma:NMA0969, nma:NMA0860, nmd:NMBG2136_0764, nmw:NMAA_1882, nme:NMB1660, nme:NMB0168, nma:NMA0142, nma:NMA0141, coo:CCU_27490, nmw:NMAA_0527, metc:MTCT_0573, nma:NMA1364, sno:Snov_3279, nma:NMA1365, pmob:HG718_01310, rpt:Rpal_0824, taz:TREAZ_1731, eal:EAKF1_ch3242, brk:CWS35_01960, met:M446_5479, ttn:TTX_1445, nmw:NMAA_0776, nma:NMA1991, nmn:NMCC_1648, nmw:NMAA_1377, nma:NMA1263, nma:NMA1245, nmw:NMAA_0924, nmz:NMBNZ0533_1278, noc:Noc_2527, nmx:NMA510612_1660, tav:G4V39_10830, tid:Thein_0147, nmx:NMA510612_1877, nma:NMA1024, nmw:NMAA_0156, nmw:NMAA_0964, nma:NMA0968, nma:NMA1651, nma:NMA2203, bhm:D558_2621, nma:NMA0534, nmx:NMA510612_2161, pje:CRM71_01200, btg:BTB_502p06140, nme:NMB1307, acin:CBP34_04590, gct:GC56T3_0826, nmw:NMAA_0487, pdag:4362423_00878, pfi:PFC_04760, nmw:NMAA_1247, nma:NMA0238

Subsystem: Purine metabolism